Nicotinate and nicotinamide metabolism in Yarrowia lipolytica
Subsystem of Genome-scale model of Yarrowia lipolytica W29 (yhong075-sketch/iyali26_gem), a genome-scale metabolic model of Yarrowia lipolytica. It holds 19 reactions and 16 genes.

1. NAD kinase (R566), EC 2.7.1.23
   NAD + ATP + H+_p+1 => NADP(+)_C21H28N7O17P3 + ADP  (mitochondria)
   Genes: COBRAProtein501 or YALI1_E32908g or YALI1_E21312g

2. NADH kinase (R571), EC 2.7.1.86
   NADH + ATP => NADPH + ADP  (cytoplasm)
   Genes: COBRAProtein501 or YALI1_E32908g

3. NADH kinase mitochondrial (R572), EC 2.7.1.86
   NADH + ATP => NADPH + ADP  (mitochondria)
   Genes: COBRAProtein501 or YALI1_E32908g or YALI1_E21312g

4. NAPRtase (R575), EC 2.4.2.11, 6.3.4.21
   3 H+_p+1 + nicotinate + PRPP => diphosphate + nicotinic acid D-ribonucleotide  (mitochondria)
   Genes: YALI1_B00214g

5. nicotinate-nucleotide diphosphorylase (carboxylating) (R582), EC 2.4.2.19
   3 H+_p+1 + PRPP + quinolinate => carbon dioxide + diphosphate + nicotinic acid D-ribonucleotide  (mitochondria)
   Genes: YALI1_E08382g

6. NAD kinase (R565), EC 2.7.1.23
   NAD + ATP + H+_p+1 => NADP(+)_C21H28N7O17P3 + ADP  (cytoplasm)
   Genes: COBRAProtein501 or YALI1_E32908g

7. NAD synthase (R568), EC 6.3.5.1
   H2O + L-glutamine + ATP + deamido-NAD(+) => L-glutamate + AMP + NAD + diphosphate  (cytoplasm)
   Genes: YALI1_A21156g

8. NAPRtase (R574), EC 2.4.2.11, 6.3.4.21
   5 H+_p+1 + PRPP + nicotinate => diphosphate + nicotinate D-ribonucleotide  (cytoplasm)
   Genes: YALI1_B00214g

9. nicotinate-nucleotide adenylyltransferase (R580), EC 2.7.7.1, 2.7.7.18
   ATP + nicotinate D-ribonucleotide => diphosphate + deamido-NAD(+)  (cytoplasm)
   Genes: COBRAProtein538 or YALI1_A20611g

10. nucleotidase (nicotinate D-ribonucleotide) (R1905), EC 3.1.3.5
   H2O + nicotinate D-ribonucleotide => phosphate + nicotinate D-ribonucleoside  (cytoplasm)
   Genes: COBRAProtein871 or YALI1_C27229g

11. purine-nucleoside phosphorylase (nicotinate) (R1903), EC 2.4.2.1
   phosphate + nicotinate D-ribonucleoside <=> H+_p+1 + nicotinate + alpha-D-ribose 1-phosphate  (cytoplasm)
   Genes: YALI1_F37714g

12. nicotinate-nucleotide diphosphorylase (carboxylating) (R581), EC 2.4.2.19
   5 H+_p+1 + PRPP + quinolinate => carbon dioxide + diphosphate + nicotinate D-ribonucleotide  (cytoplasm)
   Genes: YALI1_E08382g

13. nucleotidase (NMN) (R1904), EC 3.1.3.5
   H2O + NMN + H+_p+1 => phosphate + nicotinamide ribose  (cytoplasm)
   Genes: COBRAProtein871 or YALI1_C27229g

14. purine-nucleoside phosphorylase (R675), EC 2.4.2.1, 2.4.2.28
   phosphate + nicotinamide ribose => H+_p+1 + nicotinamide + alpha-D-ribose 1-phosphate  (cytoplasm)
   Genes: YALI1_F05220g and YALI1_F37714g and COBRAProtein56

15. nicotinamidase (R576), EC 3.5.1.19, 3.5.1.4
   H2O + nicotinamide => ammonium + nicotinate  (cytoplasm)
   Genes: COBRAProtein536

16. nicotinamide N-methyltransferase (R577), EC 2.1.1.1, 2.1.1.-
   S-adenosyl-L-methionine + nicotinamide => S-adenosyl-L-homocysteine + 1-methylnicotinamide  (cytoplasm)
   Genes: COBRAProtein537

17. ribosylnicotinamide kinase (R713), EC 2.7.1.22
   ATP + nicotinamide ribose => H+_p+1 + ADP + NMN  (cytoplasm)
   Genes: YALI1_B19348g

18. nicotinamide-nucleotide adenylyltransferase (R578), EC 2.7.7.18, 2.7.7.1
   ATP + NMN => NAD + diphosphate  (cytoplasm)
   Genes: COBRAProtein538 or YALI1_A20611g

19. nicotinate riboside kinase (R1906), EC 2.7.1.22
   ATP + nicotinate D-ribonucleoside => H+_p+1 + ADP + nicotinate D-ribonucleotide  (cytoplasm)
   Genes: YALI1_B19348g